Amino sugar and nucleotide sugar metabolism in Corynebacterium imitans
Subsystem of KBase model GCF_000739455.1, a genome-scale metabolic model of Corynebacterium imitans. It holds 9 reactions and 8 genes.
The model file names no subsystems; reactions are grouped by the subsystem or pathway that their identifiers have in BiGG, VMH, KEGG or MetaCyc, so a group may be only a fragment of its pathway.

1. UDP-N-acetylmuramate:NADP+ oxidoreductase (rxn02285_c0), EC 1.1.1.158, 1.3.1.98
   NADP + UDP-MurNAc <-> NADPH + H+ + UDP-N-acetylglucosamine enolpyruvate  (cytosol)
   Genes: CIMIT_RS01215

2. Phosphoenolpyruvate:UDP-N-acetyl-D-glucosamine 1-carboxyvinyl-transferase (rxn00461_c0), EC 2.5.1.7
   UDP-N-acetylglucosamine + Phosphoenolpyruvate <-> Phosphate + UDP-N-acetylglucosamine enolpyruvate  (cytosol)
   Genes: CIMIT_RS09620

3. chitobiose N-acetylglucosaminohydrolase (rxn00016_c0), EC 3.2.1.52
   H2O + Chitobiose -> 2 N-Acetyl-D-glucosamine  (cytosol)
   Genes: CIMIT_RS10625

4. Acetyl-CoA:D-glucosamine-1-phosphate N-acetyltransferase (rxn03638_c0), EC 2.3.1.157
   Acetyl-CoA + D-Glucosamine1-phosphate -> CoA + H+ + N-Acetyl-D-glucosamine1-phosphate  (cytosol)
   Genes: CIMIT_RS03785

5. UTP:N-acetyl-alpha-D-glucosamine-1-phosphate uridylyltransferase (rxn00293_c0), EC 2.7.7.23
   UTP + N-Acetyl-D-glucosamine1-phosphate <-> PPi + UDP-N-acetylglucosamine  (cytosol)
   Genes: CIMIT_RS03785

6. UDP-N-acetyl-D-glucosamine 2-epimerase (rxn00292_c0), EC 3.2.1.183, 5.1.3.14
   H2O + UDP-N-acetylglucosamine -> UDP + N-Acetyl-D-mannosamine  (cytosol)
   Genes: CIMIT_RS08660

7. UDP-N-acetyl-D-glucosamine 4-epimerase (rxn00295_c0), EC 5.1.3.2, 5.1.3.7
   UDP-N-acetylglucosamine <-> UDP-N-acetyl-D-galactosamine  (cytosol)
   Genes: CIMIT_RS07075 and CIMIT_RS01385

8. UDP-N-acetyl-D-glucosamine 2-epimerase (rxn00297_c0), EC 5.1.3.14
   UDP-N-acetylglucosamine <-> UDP-N-acetyl-D-mannosamine  (cytosol)
   Genes: CIMIT_RS08660

9. D-Glucosamine 1-phosphate 1,6-phosphomutase (rxn01485_c0), EC 5.4.2.10
   D-Glucosamine1-phosphate <-> D-Glucosamine phosphate  (cytosol)
   Genes: CIMIT_RS02080